Shewanella_amazonensis_SB2B_SEED_model (yw595/SEED): NAD and NADP cofactor biosynthesis global
Organism: Shewanella amazonensis SB2B
8 reactions and 8 genes.

1. ADPribose ribophosphohydrolase (rxn00775), EC 3.6.1.13
   H2O + ADPribose → AMP + ribose-5-phosphate  (cytosol)
   Genes: peg.2864

2. L-aspartate oxidase (rxn00338), EC 1.4.3.16
   O2 + L-Aspartate → H2O2 + H+ + Iminoaspartate  (cytosol)
   Genes: peg.822

3. quinolinate synthase (rxn02988), EC 2.5.1.72
   Glycerone-phosphate + Iminoaspartate → 2 H2O + Phosphate + H+ + Quinolinate  (cytosol)
   Genes: peg.1620

4. Nicotinate-nucleotide:pyrophosphate phosphoribosyltransferase (rxn02402), EC 2.4.2.19
   2 H+ + PRPP + Quinolinate → CO2 + PPi + Nicotinate ribonucleotide  (cytosol)
   Genes: peg.351

5. ATP:nicotinamide-nucleotide adenylyltransferase (rxn02155), EC 2.7.7.18
   ATP + Nicotinate ribonucleotide ⇌ PPi + Deamido-NAD  (cytosol)
   Genes: peg.2423

6. Deamino-NAD+:ammonia ligase (AMP-forming) (rxn00138), EC 6.3.1.5, 6.3.5.1
   ATP + NH3 + Deamido-NAD → NAD + PPi + AMP  (cytosol)
   Genes: peg.1467

7. ATP:NAD+ 2'-phosphotransferase (rxn00077), EC 2.7.1.23
   ATP + NAD ⇌ NADP + ADP  (cytosol)
   Genes: peg.2282

8. L-tryptophan:oxygen 2,3-oxidoreductase (decyclizing) (rxn00478), EC 1.13.11.11
   O2 + L-Tryptophan → N-Formylkynurenine  (cytosol)
   Genes: peg.3220